Citrate cycle (TCA cycle) in an organism or community that the file does not name
Subsystem of SR_RA (itsamit/BovineGut), a genome-scale metabolic model of an organism or community that the file does not name. It holds 12 reactions and 8 genes.
The model file names no subsystems; reactions are grouped by the subsystem or pathway that their identifiers have in BiGG, VMH, KEGG or MetaCyc, so a group may be only a fragment of its pathway.

reaction | equation | compartment | EC | gene rule | PMID
(S)-malate:NAD+ oxidoreductase | L-Malate + NAD <-> NADH + Oxaloacetate + H+ | c0sr | 1.1.1.299, 1.1.1.37 | fig|6666666.1104745.peg.1392 or fig|6666666.1104745.peg.1392 | -
acetyl CoA oxaloacetate C acetyltransferase thioester hydrolysing | H2O + Acetyl-CoA + Oxaloacetate -> Citrate + CoA + H+ | c0sr | 2.3.3.1, 2.3.3.16, 2.3.3.3 | fig|6666666.1104745.peg.1400 | -
Succinate:CoA ligase (ADP-forming) | ATP + CoA + Succinate <-> Succinyl-CoA + ADP + Phosphate | c0sr | 6.2.1.5 | (fig|6666666.1104745.peg.2142) and (fig|6666666.1104745.peg.2143) | -
Isocitrate:NADP+ oxidoreductase (decarboxylating) | NADP + Isocitrate <-> NADPH + H+ + Oxalosuccinate | c0ra | 1.1.1.42 | fig|6666666.1104744.peg.3369 | -
oxalosuccinate carboxy lyase 2 oxoglutarate forming | Oxalosuccinate + H+ -> 2-Oxoglutarate + CO2 | c0ra | 1.1.1.42, 4.1.1.- | fig|6666666.1104744.peg.3369 | -
isocitrate hydro lyase cis aconitate forming | Isocitrate <-> cis-Aconitate + H2O | c0ra | 4.2.1.3 | (fig|6666666.1104744.peg.3364) and unknown gene | -
citrate hydro lyase cis aconitate forming | Citrate <-> H2O + cis-Aconitate | c0ra | 4.2.1.3, 4.2.1.4 | (fig|6666666.1104744.peg.3364) and unknown gene | -
Succinate:CoA ligase (ADP-forming) | ATP + CoA + Succinate <-> ADP + Phosphate + Succinyl-CoA | c0ra | 6.2.1.5 | - | -
Succinate:ubiquinone oxidoreductase | Succinate + Q <-> Fumarate + QH2 | c0ra | 1.3.5.1 | - | -
(S)-malate hydro-lyase (fumarate-forming) | L-Malate <-> H2O + Fumarate | c0ra | 4.2.1.2 | - | -
(S)-malate:NAD+ oxidoreductase | NAD + L-Malate <-> NADH + Oxaloacetate + H+ | c0ra | 1.1.1.299, 1.1.1.37 | - | -
acetyl CoA oxaloacetate C acetyltransferase thioester hydrolysing | H2O + Acetyl-CoA + Oxaloacetate -> CoA + H+ + Citrate | c0ra | 2.3.3.1, 2.3.3.16, 2.3.3.3 | fig|6666666.1104744.peg.595 or fig|6666666.1104744.peg.2266 | -

Genes: fig|6666666.1104745.peg.1392, fig|6666666.1104745.peg.2142, fig|6666666.1104745.peg.2143, fig|6666666.1104745.peg.1400, fig|6666666.1104744.peg.3369, fig|6666666.1104744.peg.3364, fig|6666666.1104744.peg.595, fig|6666666.1104744.peg.2266